One subsystem of 1196176.3 (emmamglass/PATHGENN), a genome-scale metabolic model of Listeria monocytogenes serotype 1/2a str. 88-0478: 11 reactions and 20 genes.
The model file names no subsystems; reactions are grouped by the subsystem or pathway that their identifiers have in BiGG, VMH, KEGG or MetaCyc, so a group may be only a fragment of its pathway.
Identifiers like alf:CFBP5473_01415 are KEGG genes, often of other species, which seem to stand in for this genome's matching genes.

reaction | equation | compartment | EC | gene rule | PMID
N-Benzoylglycine amidohydrolase | Hippurate + H2O <-> Glycine + Benzoate | cytosol | 3.5.1.32 | alf:CFBP5473_01415 or pao:Pat9b_5808 | -
Acetaldehyde Dehydrogenase (Acetylating) | Acetaldehyde + NAD + CoA <-> NADH + Acetyl-CoA + H+ | cytosol | 1.2.1.10 | lmn:LM5578_1252 or lmo:lmo1634 | -
Caffeoyl-CoA O-methyltransferase | Caffeoyl-CoA + S-Adenosyl-L-methionine <-> Feruloyl-CoA + S-Adenosyl-homocysteine + H+ | cytosol | 2.1.1.104 | bce:BC4378 | -
2-phenylacetamide amidohydrolase | 2-Phenylacetamide + H2O + H+ <-> PACT + NH3 | cytosol | 3.5.1.4 | fbt:D770_25305 or lmn:LM5578_0928 or lagg:B0E33_10030 or lmn:LM5578_0257 | -
Phenylacetate-Coa Ligase | ATP + CoA + PACT -> Phenylacetyl-CoA + PPi + AMP + 2 H+ | cytosol | 6.2.1.30 | dba:Dbac_1405 or dalk:DSCA_28400 | -
phenylacetyl-CoA:quinone oxidoreductase | 2 Chinone + H2O + Phenylacetyl-CoA <-> Phenylglyoxylyl-CoA + 2 Quinol | cytosol | 1.17.5.1 | aza:AZKH_2905 | -
phenylglyoxylyl-CoA hydrolase | H2O + Phenylglyoxylyl-CoA -> Benzoylformate + CoA + H+ | cytosol | 3.1.2.25 | aza:AZKH_2905 | -
Phenylpropanoate:NAD+ delta2-oxidoreductase | (E)-Cinnamate + NADH + H+ <-> Phenylpropanoate + NAD | cytosol | 1.3.1.31 | tep:TepRe1_1798 or amo:Anamo_0184 | -
2,3-Dehydroadipyl-Coa Hydratase | (3S)-3-Hydroxyadipyl-CoA <-> 5-Carboxy-2-pentenoyl-CoA + H2O | cytosol | 4.2.1.17 | dex:HWD60_13890 | -
Phenylalanine Transaminase | L-Glutamate + Phenylpyruvate <-> 2-Oxoglutarate + L-Phenylalanine | cytosol | 2.6.1.1, 2.6.1.5, 2.6.1.57 | lmn:LM5578_2098 or lmn:LM5578_2126 or pfu:PF0522 or mdv:C5Q96_00430 | -
D-Phenylalanine:2-oxoglutarate aminotransferase | D-Phenylalanine + 2-Oxoglutarate <-> Phenylpyruvate + D-Glutamate | cytosol | 2.6.1.21 | lmn:LM5578_1766 | -

Genes: alf:CFBP5473_01415, pao:Pat9b_5808, lmn:LM5578_1252, lmo:lmo1634, bce:BC4378, fbt:D770_25305, lmn:LM5578_0928, lagg:B0E33_10030, lmn:LM5578_0257, tep:TepRe1_1798, amo:Anamo_0184, lmn:LM5578_2098, lmn:LM5578_2126, pfu:PF0522, mdv:C5Q96_00430, lmn:LM5578_1766, dba:Dbac_1405, dalk:DSCA_28400, aza:AZKH_2905, dex:HWD60_13890

Subsystem: Phenylalanine metabolism